One subsystem of Genome-scale metabolic model of Rhodotorula toruloides (SysBioChalmers/MESBcourse), a genome-scale metabolic model of Rhodotorula toruloides NP11: 25 reactions and 17 genes.

reaction | equation | compartment | EC | gene rule | PMID
2-aceto-2-hydroxybutanoate synthase | 2-oxobutanoate + H+ + pyruvate → (S)-2-acetyl-2-hydroxybutanoate + CO2 | mitochondrion | 2.2.1.6 | (RHTO_03988 and RHTO_03298) or RHTO_03298 | -
ketol-acid reductoisomerase (2-aceto-2-hydroxybutanoate) | (S)-2-acetyl-2-hydroxybutanoate + H+ + NADPH → (2R,3R)-2,3-dihydroxy-3-methylpentanoate + NADP(+) | mitochondrion | 1.1.1.86 | RHTO_04566 | -
dihydroxy-acid dehydratase (2,3-dihydroxy-3-methylpentanoate) | (2R,3R)-2,3-dihydroxy-3-methylpentanoate → (S)-3-methyl-2-oxopentanoate + H2O | mitochondrion | 4.2.1.9 | RHTO_06694 or RHTO_08062 | -
isoleucine transaminase | 2-oxoglutarate + L-isoleucine ⇌ (S)-3-methyl-2-oxopentanoate + L-glutamate | mitochondrion | 2.6.1.42 | RHTO_05760 or RHTO_08045 | -
leucine transaminase | 2-oxoglutarate + L-leucine ⇌ 4-methyl-2-oxopentanoate + L-glutamate | mitochondrion | 2.6.1.42 | RHTO_05760 or RHTO_08045 | -
valine transaminase, mitochondiral | 2-oxoglutarate + L-valine ⇌ 3-methyl-2-oxobutanoate + L-glutamate | mitochondrion | 2.6.1.42 | RHTO_05760 or RHTO_08045 | -
3-methyl-2-oxobutanoate hydroxymethyltransferase | 3-methyl-2-oxobutanoate + 5,10-methylenetetrahydrofolate + H2O → 2-dehydropantoate + THF | mitochondrion | 2.1.2.11 | RHTO_06605 | -
2-dehydropantoate 2-reductase | 2-dehydropantoate + H+ + NADPH → (R)-pantoate + NADP(+) | cytoplasm | 1.1.1.169 | RHTO_01031 | -
pantothenate synthase | (R)-pantoate + ATP + beta-alanine → (R)-pantothenate + AMP + diphosphate + H+ | cytoplasm | 6.3.2.1 | RHTO_03426 | -
pantothenate kinase | (R)-pantothenate + ATP → (R)-4'-phosphopantothenic acid + ADP + H+ | cytoplasm | 2.7.1.33 | RHTO_03483 | -
phosphopantothenate-cysteine ligase | (R)-4'-phosphopantothenic acid + CTP + L-cysteine → CMP + diphosphate + H+ + N-[(R)-4-phosphonopantothenoyl]-L-cysteine | cytoplasm | 6.3.2.5 | RHTO_00483 | -
phosphopantothenoylcysteine decarboxylase | H+ + N-[(R)-4-phosphonopantothenoyl]-L-cysteine → CO2 + pantetheine 4'-phosphate | cytoplasm | 4.1.1.36 | RHTO_07357 | -
pantetheine-phosphate adenylyltransferase | ATP + H+ + pantetheine 4'-phosphate → 3'-dephospho-CoA + diphosphate | cytoplasm | 2.7.7.3 | RHTO_06489 | -
2-oxo-4-methyl-3-carboxypentanoate decarboxylation | (2S)-2-isopropyl-3-oxosuccinate + H+ → 4-methyl-2-oxopentanoate + CO2 | cytoplasm | 2.6.1.42 | RHTO_05760 or RHTO_08045 | -
leucine transaminase | 2-oxoglutarate + L-leucine ⇌ 4-methyl-2-oxopentanoate + L-glutamate | cytoplasm | 2.6.1.42 | RHTO_05760 or RHTO_08045 | -
isoleucine transaminase | 2-oxoglutarate + L-isoleucine ⇌ (S)-3-methyl-2-oxopentanoate + L-glutamate | cytoplasm | 2.6.1.42 | RHTO_05760 or RHTO_08045 | -
valine transaminase | 2-oxoglutarate + L-valine ⇌ 3-methyl-2-oxobutanoate + L-glutamate | cytoplasm | 2.6.1.42 | RHTO_05760 or RHTO_08045 | -
2-oxo-4-methyl-3-carboxypentanoate decarboxylation | (2S)-2-isopropyl-3-oxosuccinate + H+ → 4-methyl-2-oxopentanoate + CO2 | mitochondrion | 2.6.1.42 | RHTO_05760 or RHTO_08045 | -
acetolactate synthase | H+ + 2 pyruvate → 2-acetyllactic acid + CO2 | mitochondrion | 2.2.1.6 | (RHTO_03988 and RHTO_03298) or RHTO_03298 | -
acetohydroxy acid isomeroreductase | 2-acetyllactic acid + H+ + NADPH → (R)-2,3-dihydroxy-3-methylbutanoate + NADP(+) | mitochondrion | 1.1.1.86 | RHTO_04566 | -
dihydroxy-acid dehydratase (2,3-dihydroxy-3-methylbutanoate) | (R)-2,3-dihydroxy-3-methylbutanoate → 3-methyl-2-oxobutanoate + H2O | mitochondrion | 4.2.1.9 | RHTO_06694 or RHTO_08062 | -
dephospho-CoA kinase | 3'-dephospho-CoA + ATP → ADP + CoA + H+ | mitochondrion | 2.7.1.24 | RHTO_04302 | -
L-aminoadipate-semialdehyde dehydrogenase (NADPH) | ATP + H+ + L-2-aminoadipate + NADPH → AMP + diphosphate + L-allysine + NADP(+) | cytoplasm | 1.2.1.31, 1.2.1.95, 2.7.8.7 | RHTO_01494 and RHTO_06911 | -
ATP:pantothenate 4'-phosphotransferase | pantetheine + ATP → ADP + H+ + pantetheine 4'-phosphate | cytoplasm | 2.7.1.33 | RHTO_03483 | -
ATP:pantothenate 4'-phosphotransferase | N-pantothenoylcysteine + ATP → N-[(R)-4-phosphonopantothenoyl]-L-cysteine + ADP + H+ | cytoplasm | 2.7.1.33 | RHTO_03483 | -

Subsystem: Pantothenate and CoA biosynthesis